Bacillus subtilis 46.1-3 (Dengtongchu/Genome-metabolic-model): Lipids
Organism: Bacillus subtilis
12 reactions and 19 genes.
The model file names no subsystems; reactions are grouped by the subsystem or pathway that their identifiers have in BiGG, VMH, KEGG or MetaCyc, so a group may be only a fragment of its pathway.

- Acetyl-CoA + Decanoyl CoA ⇌ 3-Oxododecanoyl-CoA + Coenzyme A in the cytosol. Acetyl CoA C acyltransferase  decanoyl CoA (EC 2.3.1.16), encoded by NODE_19_length_66678_cov_103_310894_53.
- Acetyl-CoA + Dodecanoyl CoA n C120CoA ⇌ 3-Oxotetradecanoyl-CoA + Coenzyme A in the cytosol. Acetyl CoA C acyltransferase  dodecanoyl CoA, encoded by NODE_19_length_66678_cov_103_310894_53.
- 2 2-Methylbutanoyl-CoA + O2 → 2 Trans-2-Methylbut-2-enoyl-CoA + 2 H2O in the cytosol. Acyl CoA dehydrogenase  2 methylbutnoyl CoA (EC 1.3.99.2), encoded by NODE_13_length_87913_cov_97_447059_68 or NODE_14_length_79216_cov_97_928701_72 or NODE_19_length_66678_cov_103_310894_54.
- Decanoyl CoA + Nicotinamide adenine dinucleotide ⇌ Trans-Dec-2-enoyl-CoA + H+ + Nicotinamide adenine dinucleotide - reduced in the cytosol. Acyl CoA dehydrogenase  decanoyl CoA (EC 1.3.99.3), encoded by NODE_66_length_8718_cov_107_540434_3 or NODE_8_length_138059_cov_95_423521_117.
- Dodecanoyl CoA n C120CoA + Nicotinamide adenine dinucleotide ⇌ H+ + Nicotinamide adenine dinucleotide - reduced + Trans Dodec 2 enoyl CoA in the cytosol. Acyl CoA dehydrogenase  dodecanoyl CoA, encoded by NODE_66_length_8718_cov_107_540434_3 or NODE_8_length_138059_cov_95_423521_117.
- (S)-3-Hydroxydodecanoyl-CoA ⇌ H2O + Trans Dodec 2 enoyl CoA in the cytosol. 3 hydroxyacyl CoA dehydratase  3 hydroxydodecanoyl CoA (EC 4.2.1.17, 4.2.1.74), encoded by NODE_13_length_87913_cov_97_447059_62 or NODE_3_length_177341_cov_106_216489_92.
- Nicotinamide adenine dinucleotide + Palmitoyl-CoA (n-C16:0CoA) ⇌ H+ + Trans-Hexadec-2-enoyl-CoA + Nicotinamide adenine dinucleotide - reduced in the cytosol. Acyl-CoA dehydrogenase (hexadecanoyl-CoA), encoded by NODE_66_length_8718_cov_107_540434_3 or NODE_8_length_138059_cov_95_423521_117.
- 2-Methylprop-2-enoyl-CoA + H2O + H+ ⇌ S 3 Hydroxyisobutyryl CoA C25H38N7O18P3S in the cytosol. Enoyl CoA hydratase  bacterial (EC 4.2.1.17), encoded by NODE_13_length_87913_cov_97_447059_62 or NODE_3_length_177341_cov_106_216489_92.
- Acetoacetyl-CoA + H+ + Nicotinamide adenine dinucleotide - reduced ⇌ S 3 Hydroxybutyryl CoA + Nicotinamide adenine dinucleotide in the cytosol. 3 hydroxyacyl CoA dehydrogenase  acetoacetyl CoA (EC 1.1.1.35), encoded by NODE_19_length_66678_cov_103_310894_52 or NODE_8_length_138059_cov_95_423521_116.
- S 3 Hydroxybutyryl CoA ⇌ Crotonoyl-CoA + H2O in the cytosol. 3 hydroxyacyl CoA dehydratase  3 hydroxybutanoyl CoA (EC 4.2.1.150, 4.2.1.17, 4.2.1.55), encoded by NODE_13_length_87913_cov_97_447059_62 or NODE_3_length_177341_cov_106_216489_92.
- 3-Hydroxy-2-methylpropanoate + Nicotinamide adenine dinucleotide → H+ + S Methylmalonate semialdehyde + Nicotinamide adenine dinucleotide - reduced in the cytosol. 3 hydroxyacyl CoA dehydrogenase, encoded by NODE_19_length_66678_cov_103_310894_52.
- Acetyl-CoA + 17 H+ + 6 Malonyl CoA + 12 Nicotinamide adenine dinucleotide phosphate - reduced → 6 CO2 + 7 Coenzyme A + 5 H2O + 12 Nicotinamide adenine dinucleotide phosphate + Tetradecanoate (n-C14:0) in the cytosol. B-ketoacyl synthetase (n-C14:0) (EC 2.3.1.41), encoded by (NODE_1_length_223798_cov_105_673043_83 and NODE_20_length_66220_cov_101_777363_34 and NODE_25_length_60630_cov_99_760701_62 and NODE_2_length_177957_cov_100_067205_86 and NODE_2_length_177957_cov_100_067205_87 and NODE_54_length_18196_cov_101_996353_11) or (NODE_25_length_60630_cov_99_760701_22 and NODE_25_length_60630_cov_99_760701_62 and NODE_25_length_60630_cov_99_760701_63 and NODE_29_length_55922_cov_105_276051_56 and NODE_2_length_177957_cov_100_067205_86 and NODE_2_length_177957_cov_100_067205_87).

Genes: NODE_19_length_66678_cov_103_310894_53, NODE_13_length_87913_cov_97_447059_68, NODE_14_length_79216_cov_97_928701_72, NODE_19_length_66678_cov_103_310894_54, NODE_66_length_8718_cov_107_540434_3, NODE_8_length_138059_cov_95_423521_117, NODE_13_length_87913_cov_97_447059_62, NODE_3_length_177341_cov_106_216489_92, NODE_19_length_66678_cov_103_310894_52, NODE_8_length_138059_cov_95_423521_116, NODE_1_length_223798_cov_105_673043_83, NODE_20_length_66220_cov_101_777363_34, NODE_25_length_60630_cov_99_760701_62, NODE_2_length_177957_cov_100_067205_86, NODE_2_length_177957_cov_100_067205_87, NODE_54_length_18196_cov_101_996353_11, NODE_25_length_60630_cov_99_760701_22, NODE_25_length_60630_cov_99_760701_63, NODE_29_length_55922_cov_105_276051_56